AGORA2 Staphylococcus aureus subsp aureus COL, a genome-scale metabolic model of Staphylococcus aureus subsp aureus COL: subsystems with one or two reactions

Polycyclic aromatic hydrocarbon degradation
1. Salicylate hydroxylase (EC 1.14.13.1) (1H2NPTH)
   1-Hydroxy-2-naphthoate + 2 H+ + NADH + O2 => 1,2-Naphthalenediol + CO2 + H2O + NAD+  (cytosol)
   Genes: SACOL_RS12085
2. salicylate,NADH:oxygen oxidoreductase (1-hydroxylating, decarboxylating) (SALCACD), EC 1.14.13.1
   H+ + NADH + O2 + Salicylic acid, o-Hydroxybenzoic acid => Catechol + CO2 + H2O + NAD+  (cytosol)
   Genes: SACOL_RS12085

Benzoate degradation
1. 4-oxalocrotonate tautomerase (2HMCOXT), EC 5.3.2.6
   2-Hydroxymuconate <=> 4-Oxalocrotonate  (cytosol)
   Genes: SACOL_RS07120

Aminobenzoate degradation
1. 4-Nitrophenyl phosphate phosphohydrolase (4NTPPH2), EC 3.1.3.1, 3.1.3.2, 3.1.3.41
   4-nitrophenyl phosphate(2-) + H2O => H+ + phosphate + 4-Hydroxynitrobenzene, p-Nitrophenol  (cytosol)
   Genes: SACOL_RS13875
2. Acylamide aminohydrolase (BZAMAH), EC 3.5.1.4
   Benzamide + H2O => benzoate + Ammonium  (cytosol)
   Genes: SACOL_RS10555

Methane metabolism
1. D-arabino-3-Hexulose 6-phosphate formaldehyde-lyase (AB6P3HXLL), EC 4.1.2.43
   formaldehyde + D-ribulose 5-phosphate(2-) <=> D-arabino-6-Phospho-hex-3-ulose  (cytosol)
   Genes: SACOL_RS03190
2. 6-phospho-3-hexuloisomerase (6P3HXI), EC 5.3.1.27
   D-arabino-6-Phospho-hex-3-ulose <=> D-Fructose 6-phosphate  (cytosol)
   Genes: SACOL_RS03195

Oxidative phosphorylation
1. Cytochrome Cbb3 oxidase (Ubiquinol) (CCOuq), EC 1.10.3.10
   4 H+ [cytosol] + 0.5 O2 [cytosol] + Ubiquinol-8 [cytosol] => H2O [cytosol] + 4 H+ [extracellular space] + Ubiquinone-8 [cytosol]
   Genes: 93062.4.1235_10.peg or 93062.4.1236_9.peg or 93062.4.1237_11.peg or 93062.4.1238_12.peg
2. Inorganic Diphosphatase (PPA), EC 3.6.1.1
   H2O + Diphosphate => H+ + 2 phosphate  (cytosol)
   Genes: SACOL_RS10360

tRNA Charging
1. glutamyl-tRNA reductase (GLUTRR), EC 1.2.1.70
   L-Glutamyl-tRNA(Glu) + H+ + NADPH => L-Glutamate 1-semialdehyde + NADP+ + tRNA (Glu)  (cytosol)
   Genes: SACOL_RS08780
2. Glutamyl-tRNA synthetase (GLUTRS), EC 6.1.1.17
   ATP + L-glutamate + tRNA (Glu) => AMP + L-Glutamyl-tRNA(Glu) + Diphosphate  (cytosol)
   Genes: SACOL_RS02980

Miscellaneous
1. Carboxylic Acid Dissociation (H2CO3D), EC 4.2.1.1
   CO2 + H2O <=> H+ + Bicarbonate  (cytosol)

Selenoamino acid metabolism
1. Cystathionine Gamma-Lyase (HMR_7137), EC 4.4.1.1
   H2O + selenomethionine <=> 2-Oxobutanoate + Methaneselenol + Ammonium  (cytosol)
   Genes: 93062.4.958.peg

Biosynthesis of siderophore group nonribosomal peptides
1. isochorismatase (ICHORT), EC 3.3.2.1
   H2O + Isochorismate => 2,3-Dihydro-2,3-dihydroxybenzoate + Pyruvate  (cytosol)
   Genes: SACOL_RS13970

Nitrogen metabolism
1. nitric oxide dioxygenase (NODOx), EC 1.14.12.17
   NADH + 2 Nitric oxide + 2 O2 => H+ + NAD+ + 2 Nitrate  (cytosol)
   Genes: 93062.4.686_87.peg
2. nitric oxide dioxygenase (NODOy), EC 1.14.12.17
   NADPH + 2 Nitric oxide + 2 O2 => H+ + NADP+ + 2 Nitrate  (cytosol)
   Genes: 93062.4.686_87.peg

Lipoate metabolism
1. RE1944 (RE1944C), EC 2.3.1.65
   ATP + Lipoate <=> lipoyl-AMP(1-) + Diphosphate  (cytosol)
   Genes: SACOL_RS02005 or SACOL_RS05275

Sulfur metabolism
1. sulfite reductase (NADPH2) (SULRi), EC 1.8.1.2
   5 H+ + 3 NADPH + Sulfite => 3 H2O + Hydrogen sulfide + 3 NADP+  (cytosol)
   Genes: 93062.4.2016_15.peg
2. Thioredoxin reductase (EC 1.8.1.9) (TRDRr)
   H+ + NADPH + Oxidized thioredoxin <=> NADP+ + Reduced thioredoxin  (cytosol)
   Genes: SACOL_RS12440 or SACOL_RS04260 or SACOL_RS07750

Others
1. Peptide-methionine thioredoxin-disulfide S-oxidoreductase (TRDOXOX)
   H2O + Peptide-L-methionine + Oxidized thioredoxin <=> Peptide-L-methionine (R)-S-oxide + Reduced thioredoxin  (cytosol)
   Genes: SACOL_RS07445